P2_E7 (Mvgnu/glyclact): Threonine and Lysine Metabolism
Organism: an organism or community that the file does not name
18 reactions and 19 genes.
The model file names no subsystems; reactions are grouped by the subsystem or pathway that their identifiers have in BiGG, VMH, KEGG or MetaCyc, so a group may be only a fragment of its pathway.

1. Aspartate kinase (ASPK), EC 2.7.2.4
   L-Aspartate + ATP ⇌ 4-Phospho-L-aspartate + ADP  (cytosol)
   Genes: HLNFMLOO_00519 or HLNFMLOO_01761

2. Aspartate-semialdehyde dehydrogenase (ASAD), EC 1.2.1.11
   L-Aspartate 4-semialdehyde + NADP+ + Phosphate ⇌ 4-Phospho-L-aspartate + H+ + NADPH  (cytosol)
   Genes: HLNFMLOO_02683

3. L-allo-threonine dehydrogenase (ATHRDHr), EC 1.1.1.381
   L-Allo-threonine + NADP+ ⇌ L-2-Amino-3-oxobutanoate + H+ + NADPH  (cytosol)
   Genes: HLNFMLOO_01534

4. L-2-amino-3-oxobutanoate decarboxylation (spontaneous) (AOBUTDs), EC 1.1.1.381
   L-2-Amino-3-oxobutanoate + H+ → Aminoacetone + CO2  (cytosol)
   Genes: none (spontaneous)

5. Homoserine dehydrogenase (NADPH) (HSDy), EC 1.1.1.3
   L-Homoserine + NADP+ ⇌ L-Aspartate 4-semialdehyde + H+ + NADPH  (cytosol)
   Genes: HLNFMLOO_00519

6. Dihydrodipicolinate synthase (DHDPS)
   L-Aspartate 4-semialdehyde + Pyruvate → 2,3-Dihydrodipicolinate + 2 H2O + H+  (cytosol)
   Genes: HLNFMLOO_00554 or HLNFMLOO_03621 or HLNFMLOO_03878

7. Dihydrodipicolinate reductase (NADPH) (DHDPRy), EC 1.3.1.26
   2,3-Dihydrodipicolinate + H+ + NADPH → NADP+ + 2,3,4,5-Tetrahydrodipicolinate  (cytosol)
   Genes: HLNFMLOO_04381

8. Tetrahydrodipicolinate succinylase (THDPS), EC 2.3.1.117
   H2O + Succinyl-CoA + 2,3,4,5-Tetrahydrodipicolinate → CoA + N-Succinyl-2-L-amino-6-oxoheptanedioate  (cytosol)
   Genes: HLNFMLOO_02814

9. Succinyldiaminopimelate transaminase (SDPTA), EC 2.6.1.17
   2-Oxoglutarate + N-Succinyl-LL-2,6-diaminoheptanedioate ⇌ L-Glutamate + N-Succinyl-2-L-amino-6-oxoheptanedioate  (cytosol)

10. Homoserine kinase (HSK), EC 2.7.1.39
   ATP + L-Homoserine → ADP + H+ + O-Phospho-L-homoserine  (cytosol)
   Genes: HLNFMLOO_00518

11. Threonine synthase (THRS), EC 4.2.3.1
   H2O + O-Phospho-L-homoserine → Phosphate + L-Threonine  (cytosol)
   Genes: HLNFMLOO_00517

12. Threonine aldolase (THRA), EC 4.1.2.48, 4.1.2.5
   L-Threonine → Acetaldehyde + Glycine  (cytosol)
   Genes: HLNFMLOO_01272 or HLNFMLOO_03038

13. Phospho-L-threonine phosphatase (periplasmic) (PTHRpp), EC 3.1.3
   H2O + L-Threonine O-3-phosphate → Phosphate + L-Threonine  (periplasm)

14. Succinyl-diaminopimelate desuccinylase (SDPDS), EC 3.5.1.18
   H2O + N-Succinyl-LL-2,6-diaminoheptanedioate → LL-2,6-Diaminoheptanedioate + Succinate  (cytosol)
   Genes: HLNFMLOO_02231 or HLNFMLOO_04267

15. Diaminopimelate epimerase (DAPE), EC 5.1.1.7
   LL-2,6-Diaminoheptanedioate ⇌ Meso-2,6-Diaminoheptanedioate  (cytosol)
   Genes: HLNFMLOO_03732

16. Diaminopimelate decarboxylase (DAPDC), EC 4.1.1.20
   Meso-2,6-Diaminoheptanedioate + H+ → CO2 + L-Lysine  (cytosol)
   Genes: HLNFMLOO_00807 or HLNFMLOO_01330

17. Lysine decarboxylase (LYSDC), EC 4.1.1.18
   H+ + L-Lysine → 1,5-Diaminopentane + CO2  (cytosol)
   Genes: HLNFMLOO_02676

18. L-allo-Threonine Aldolase (THRA2)
   L-Allo-threonine → Acetaldehyde + Glycine  (cytosol)
   Genes: HLNFMLOO_01272